Pathway: Phosphotransferase system (PTS) - Chlamydia pneumoniae CWL029
KEGG pathway cpn02060
Organism: Chlamydia pneumoniae CWL029 (Prokaryotes > Bacteria > Chlamydiota > Chlamydia)
Derived from the reference map by orthology, which does not show that the pathway is active here.
Class: Environmental Information Processing > Membrane transport

Interactions and regulation (reference wiring, genes placed by orthology)
* ptsI activates ptsH by phosphorylation.
* Nitrogen is linked to ptsN_1/ptsN_2 (relation type not given).

Genes
* ptsI (CPn_0038): PTS PEP Phosphotransferase [K08483; EC 2.7.3.9]
* ptsH (CPn_0037): PTS Phosphocarrier Protein Hpr [K02784]
* ptsN_1 (CPn_0060): PTS IIA Protein [K02806; EC 2.7.1.-]
* ptsN_2 (CPn_0061): PTS IIA Protein + HTH DNA-Binding Domain [K02806; EC 2.7.1.-]
